glycine cleavage in an organism or community that the file does not name
Subsystem of Generated from BioCyc Pathway/Genome Database (SystemsBioinformatics/pub-data), a genome-scale metabolic model of an organism or community that the file does not name. It holds 3 reactions and 6 genes.
The model file names no subsystems; reactions are grouped by the subsystem or pathway that their identifiers have in BiGG, VMH, KEGG or MetaCyc, so a group may be only a fragment of its pathway.

1. P-protein (GCVP-RXN), EC 1.4.4.2
   glycine + a [glycine-cleavage complex H protein] N6-lipoyl-L-lysine + H+ <=> a [glycine-cleavage complex H protein] N6-aminomethyldihydrolipoyl-L-lysine + CO2  (CCO-CYTOSOL)
   Genes: BP0197

2. S-aminomethyldihydrolipoylprotein:(6S)-tetrahydrofolate aminomethyltransferase (ammonia-forming) (GCVT-RXN), EC 2.1.2.10
   a [glycine-cleavage complex H protein] N6-aminomethyldihydrolipoyl-L-lysine + a tetrahydrofolate <=> a [glycine-cleavage complex H protein] N6-dihydrolipoyl-L-lysine + a 5,10-methylenetetrahydrofolate + ammonium  (CCO-CYTOSOL)
   Genes: BP0195

3. RXN-8629, EC 1.8.1.4
   a [glycine-cleavage complex H protein] N6-dihydrolipoyl-L-lysine + NAD+ <=> a [glycine-cleavage complex H protein] N6-lipoyl-L-lysine + NADH + H+  (CCO-CYTOSOL)
   Genes: (BP1729) or (BP1126) or (BP0995) or (BP0618)

Genes: BP0197, BP0195, BP1729, BP1126, BP0995, BP0618